One subsystem of Path2Models BMID000000141170, a genome-scale metabolic model of Vibrio parahaemolyticus serotype O3:K6 (strain RIMD 2210633): 12 reactions and 16 genes.
The model assigns no subsystems; reactions are grouped by the KEGG pathway of their KEGG reaction, so a group may be only a fragment of its pathway. Arrows are two-way because the pipeline did not curate directions.

- CoA + OPC4-3-ketoacyl-CoA <=> acetyl-CoA(4-) + jasmonoyl-CoA in the intracellular. R07899 (EC 2.3.1.16), encoded by fadA [VP0029] or fadI [VP2209] or MetaCyc_GHK4_29_MONOMER or MetaCyc_GHK4_2266_MONOMER. KEGG R07899.
- H2O + jasmonoyl-CoA <=> H(+) + CoA + (+)-7-iso-jasmonate in the intracellular. R07902 (EC 3.1.2.20, 3.2.1.-), encoded by MetaCyc_GHK4_997_MONOMER or MetaCyc_GHK4_2026_MONOMER. KEGG R07902.
- CoA + OPC6-3-ketoacyl-CoA <=> acetyl-CoA(4-) + OPC4-CoA in the intracellular. R07895 (EC 2.3.1.16), encoded by fadA [VP0029] or fadI [VP2209] or MetaCyc_GHK4_29_MONOMER or MetaCyc_GHK4_2266_MONOMER. KEGG R07895.
- CoA + OPC8-3-ketoacyl-CoA <=> acetyl-CoA(4-) + OPC6-CoA in the intracellular. R07891 (EC 2.3.1.16), encoded by fadA [VP0029] or fadI [VP2209] or MetaCyc_GHK4_29_MONOMER or MetaCyc_GHK4_2266_MONOMER. KEGG R07891.
- alpha-linolenate + 1-acylglycerophosphocholine <=> a 1,2-diacyl-sn-glycero-3-phosphocholine + H2O in the intracellular. R07859 (EC 3.1.1.4), encoded by VP_RS06115 [VP1260] or VP_RS18950 [VPA0788]. KEGG R07859.
- 2-acylglycerophosphocholine + alpha-linolenate <=> a 1,2-diacyl-sn-glycero-3-phosphocholine + H2O in the intracellular. R07860 (EC 3.1.1.32), encoded by VP_RS06115 [VP1260] or VP_RS18950 [VPA0788]. KEGG R07860.
- H(+) + NADH(2-) + OPC4-3-ketoacyl-CoA <=> OPC4-3-hydroxyacyl-CoA + NAD(+) in the intracellular. R07898 (EC 1.1.1.211, 1.1.1.35), encoded by MetaCyc_GHK4_30_MONOMER or MetaCyc_GHK4_2265_MONOMER. KEGG R07898.
- H2O + OPC4-trans-2-enoyl-CoA <=> OPC4-3-hydroxyacyl-CoA in the intracellular. R07897 (EC 4.2.1.17, 4.2.1.74), encoded by MetaCyc_GHK4_3849_MONOMER or MetaCyc_GHK4_3857_MONOMER or MetaCyc_GHK4_4359_MONOMER or MetaCyc_GHK4_4367_MONOMER or MetaCyc_GHK4_3856_MONOMER or MetaCyc_GHK4_4360_MONOMER. KEGG R07897.
- H(+) + NADH(2-) + OPC6-3-ketoacyl-CoA <=> OPC6-3-hydroxyacyl-CoA + NAD(+) in the intracellular. R07894 (EC 1.1.1.211, 1.1.1.35), encoded by MetaCyc_GHK4_30_MONOMER or MetaCyc_GHK4_2265_MONOMER. KEGG R07894.
- H2O + OPC6-trans-2-enoyl-CoA <=> OPC6-3-hydroxyacyl-CoA in the intracellular. R07893 (EC 4.2.1.17, 4.2.1.74), encoded by MetaCyc_GHK4_3849_MONOMER or MetaCyc_GHK4_3857_MONOMER or MetaCyc_GHK4_4359_MONOMER or MetaCyc_GHK4_4367_MONOMER or MetaCyc_GHK4_3856_MONOMER or MetaCyc_GHK4_4360_MONOMER. KEGG R07893.
- H(+) + NADH(2-) + OPC8-3-ketoacyl-CoA <=> OPC8-3-hydroxyacyl-CoA + NAD(+) in the intracellular. R07890 (EC 1.1.1.211, 1.1.1.35), encoded by MetaCyc_GHK4_30_MONOMER or MetaCyc_GHK4_2265_MONOMER. KEGG R07890.
- H2O + OPC8-trans-2-enoyl-CoA <=> OPC8-3-hydroxyacyl-CoA in the intracellular. R07889 (EC 4.2.1.17, 4.2.1.74), encoded by MetaCyc_GHK4_3849_MONOMER or MetaCyc_GHK4_3857_MONOMER or MetaCyc_GHK4_4359_MONOMER or MetaCyc_GHK4_4367_MONOMER or MetaCyc_GHK4_3856_MONOMER or MetaCyc_GHK4_4360_MONOMER. KEGG R07889.

Subsystem: alpha-Linolenic acid metabolism